Amino sugar and nucleotide sugar metabolism - Halomonas sp. KO116
KEGG pathway hak00520
Organism: Halomonas sp. KO116 (Prokaryotes > Bacteria > other Gammaproteobacteria > Halomonas)
Genes are placed on KEGG's reference pathway by orthology. The organism may not use every step.
Class: Metabolism > Glycan biosynthesis and metabolism

UDP-MurNAc biosynthesis, Fru-6P => UDP-MurNAc (module M00995, complete in this genome):
(1) D-Fructose 6-phosphate => D-Glucosamine 6-phosphate. L-Glutamine + D-Fructose 6-phosphate <=> L-Glutamate + D-Glucosamine 6-phosphate (R00768, EC 2.6.1.16). Catalysed by glutamine---fructose-6-phosphate transaminase (isomerizing): KO116_00038.
(2) D-Glucosamine 6-phosphate <=> alpha-D-Glucosamine 1-phosphate. alpha-D-Glucosamine 1-phosphate <=> D-Glucosamine 6-phosphate (R02060, EC 5.4.2.10). Catalysed by phosphoglucosamine mutase: KO116_04013.
(3) alpha-D-Glucosamine 1-phosphate => N-Acetyl-alpha-D-glucosamine 1-phosphate. Acetyl-CoA + alpha-D-Glucosamine 1-phosphate <=> CoA + N-Acetyl-alpha-D-glucosamine 1-phosphate (R05332, EC 2.3.1.157). Catalysed by bifunctional UDP-N-acetylglucosamine pyrophosphorylase / glucosamine-1-phosphate N-acetyltransferase: KO116_00037.
(4) N-Acetyl-alpha-D-glucosamine 1-phosphate => UDP-N-acetyl-alpha-D-glucosamine. UTP + N-Acetyl-alpha-D-glucosamine 1-phosphate <=> Diphosphate + UDP-N-acetyl-alpha-D-glucosamine (R00416, EC 2.7.7.23). Catalysed by bifunctional UDP-N-acetylglucosamine pyrophosphorylase / glucosamine-1-phosphate N-acetyltransferase: KO116_00037.
(5) UDP-N-acetyl-alpha-D-glucosamine => UDP-N-acetyl-3-(1-carboxyvinyl)-D-glucosamine. Phosphoenolpyruvate + UDP-N-acetyl-alpha-D-glucosamine <=> UDP-N-acetyl-3-(1-carboxyvinyl)-D-glucosamine + Orthophosphate (R00660, EC 2.5.1.7). Catalysed by UDP-N-acetylglucosamine 1-carboxyvinyltransferase: KO116_02686.
(6) UDP-N-acetyl-3-(1-carboxyvinyl)-D-glucosamine => UDP-N-acetylmuramate. UDP-N-acetylmuramate + NAD+ <=> UDP-N-acetyl-3-(1-carboxyvinyl)-D-glucosamine + NADH + H+ (R03191, EC 1.3.1.98). Catalysed by UDP-N-acetylmuramate dehydrogenase: KO116_02636. Alternatively: UDP-N-acetylmuramate + NADP+ <=> UDP-N-acetyl-3-(1-carboxyvinyl)-D-glucosamine + NADPH + H+ (R03192, EC 1.3.1.98). Catalysed by UDP-N-acetylmuramate dehydrogenase: KO116_02636.

UDP-MurNAc biosynthesis, anhMurNAc => UDP-MurNAc (module M00996, complete in this genome):
(1) 1,6-Anhydro-N-acetyl-beta-muramate => N-Acetylmuramic acid 6-phosphate. ATP + 1,6-Anhydro-N-acetyl-beta-muramate + H2O <=> ADP + N-Acetylmuramic acid 6-phosphate (R12755, EC 2.7.1.170). Catalysed by anhydro-N-acetylmuramic acid kinase: KO116_03975.
(2) N-Acetylmuramic acid 6-phosphate => N-Acetylmuramate. N-Acetylmuramic acid 6-phosphate + H2O <=> N-Acetylmuramate + Orthophosphate (R11785, EC 3.1.3.105). Catalysed by N-acetyl-D-muramate 6-phosphate phosphatase: KO116_02254.
(3) N-Acetylmuramate => N-Acetylmuramic acid alpha-1-phosphate. N-Acetylmuramate + ATP <=> N-Acetylmuramic acid alpha-1-phosphate + ADP (R11024, EC 2.7.1.221). Catalysed by N-acetylmuramate 1-kinase: KO116_01258.
(4) N-Acetylmuramic acid alpha-1-phosphate => UDP-N-acetylmuramate. N-Acetylmuramic acid alpha-1-phosphate + UTP <=> UDP-N-acetylmuramate + Diphosphate (R11025, EC 2.7.7.99). Catalysed by N-acetyl-alpha-D-muramate 1-phosphate uridylyltransferase: KO116_01257.

UDP-Glc biosynthesis, Glc => UDP-Glc (module M00549, complete in this genome):
(1) alpha-D-Glucose => alpha-D-Glucose 6-phosphate. ATP + alpha-D-Glucose <=> ADP + alpha-D-Glucose 6-phosphate (R01786, EC 2.7.1.2). Catalysed by glucokinase: KO116_01842.
(2) alpha-D-Glucose 6-phosphate <=> D-Glucose 1-phosphate. D-Glucose 1-phosphate <=> alpha-D-Glucose 6-phosphate (R00959, EC 5.4.2.2). Catalysed by phosphoglucomutase: KO116_02920; phosphomannomutase / phosphoglucomutase: KO116_03812.
(3) D-Glucose 1-phosphate <=> UDP-glucose. UTP + D-Glucose 1-phosphate <=> Diphosphate + UDP-glucose (R00289, EC 2.7.7.9). Catalysed by UTP--glucose-1-phosphate uridylyltransferase: KO116_02252, KO116_02917.

GDP-Man biosynthesis, Man => GDP-Man (module M01015, partly present):
(1) D-Mannose => D-Mannose 6-phosphate. Reaction R01326. No gene is listed for this step.
(2) D-Mannose 6-phosphate <=> D-Mannose 1-phosphate (R01818, EC 5.4.2.8). Catalysed by phosphomannomutase / phosphoglucomutase: KO116_03812.
(3) D-Mannose 1-phosphate <=> GDP-mannose. GTP + D-Mannose 1-phosphate <=> Diphosphate + GDP-mannose (R00885, EC 2.7.7.13). Catalysed by mannose-1-phosphate guanylyltransferase: KO116_03241.

Further reactions:
* UDP-glucose => UDP-glucuronate. UDP-glucose + H2O + 2 NAD+ <=> UDP-glucuronate + 2 NADH + 2 H+ (R00286, EC 1.1.1.22). Catalysed by UDPglucose 6-dehydrogenase: KO116_00879, KO116_02251, KO116_02947.
* UDP-glucose <=> UDP-alpha-D-galactose (R00291, EC 5.1.3.2). Catalysed by UDP-glucose 4-epimerase: KO116_02921, KO116_02939.
* N-Acetyl-D-glucosamine => N-Acetyl-alpha-D-glucosamine 1-phosphate. N-Acetyl-D-glucosamine + ATP <=> N-Acetyl-alpha-D-glucosamine 1-phosphate + ADP (R08968, EC 2.7.1.162, 2.7.1.-). Catalysed by N-acetylmuramate 1-kinase: KO116_01258.
* Chitobiose => N-Acetyl-D-glucosamine. Chitobiose + H2O <=> 2 N-Acetyl-D-glucosamine (R00022, EC 3.2.1.52). Catalysed by beta-N-acetylhexosaminidase: KO116_02031.
* alpha-D-Glucose 6-phosphate <=> beta-D-Fructose 6-phosphate (R02740, EC 5.3.1.9). Catalysed by glucose-6-phosphate isomerase: KO116_01813, KO116_02778, KO116_02919.
* alpha-D-Glucose 6-phosphate <=> D-Fructose 6-phosphate (R13199, EC 5.3.1.9). Catalysed by glucose-6-phosphate isomerase: KO116_01813, KO116_02778, KO116_02919.
* D-Glucose 1-phosphate => dTDP-glucose. dTTP + D-Glucose 1-phosphate <=> Diphosphate + dTDP-glucose (R02328, EC 2.7.7.24). Catalysed by glucose-1-phosphate thymidylyltransferase: KO116_02941.
* D-Fructose => D-Fructose 6-phosphate. ATP + D-Fructose <=> ADP + D-Fructose 6-phosphate (R00760, EC 2.7.1.4). Catalysed by fructokinase: KO116_01841.

Modules complete in this genome:
* UDP-Glc biosynthesis, Glc => UDP-Glc (M00549)
* UDP-GlcNAc biosynthesis, prokaryotes, Fru-6P => UDP-GlcNAc (M00909)
* UDP-MurNAc biosynthesis, Fru-6P => UDP-MurNAc (M00995)
* UDP-MurNAc biosynthesis, anhMurNAc => UDP-MurNAc (M00996)
